UDP-N-acetyl-alpha-D-mannosaminouronate biosynthesis in an organism or community that the file does not name
Subsystem of filtered-Reactions.tbl (DriesClose/Validation-PaRMMoSaHN), a genome-scale metabolic model of an organism or community that the file does not name. It holds 3 reactions and 2 genes.

1. UDP-N-acetyl-D-glucosamine 2-epimerase, EC 5.1.3.14
   H2O + UDP-N-acetylglucosamine → UDP + N-Acetyl-D-mannosamine  (cytosol)
   Genes: BCPNCO_14710 or BCPNCO_15645

2. UDP-N-acetyl-D-glucosamine 2-epimerase, EC 5.1.3.14
   UDP-N-acetylglucosamine ⇌ UDP-N-acetyl-D-mannosamine  (cytosol)
   Genes: BCPNCO_14710 or BCPNCO_15645

3. N-acetyl-D-mannosamine N-acetylmannosaminohydrolase, EC 5.1.3.14
   H2O + UDP-N-acetyl-D-mannosamine → UDP + N-Acetyl-D-mannosamine  (cytosol)
   Genes: BCPNCO_14710 or BCPNCO_15645